Pathway: Other glycan degradation - Citrobacter sp. XT1-2-2
KEGG pathway cix00511
Organism: Citrobacter sp. XT1-2-2 (Prokaryotes > Bacteria > Enterobacteria > Citrobacter)
Projected from a reference pathway through KEGG orthologs, so not all of it need apply to this organism.
Only part of this genome's gene assignments is listed here.
Class: Metabolism > Glycan biosynthesis and metabolism

## Genes
* M4I31_18260: beta-galactosidase [K01190; EC 3.2.1.23]
* srfJ (M4I31_21120): lysosomal glucosyl ceramidase-like type III secretion effector SrfJ [K01201; EC 3.2.1.45]
